ModelinRefCondition_g3p (SystemsBioinformatics/cbmpy): Citric Acid Cycle
Organism: an organism or community that the file does not name
7 reactions.
The model file names no subsystems; reactions are grouped by the subsystem or pathway that their identifiers have in BiGG, VMH, KEGG or MetaCyc, so a group may be only a fragment of its pathway.

reaction | equation | compartment | EC | gene rule | PMID
isocitrate dehydrogenase (NADP) | NADP+ + Isocitrate → CO2 + NADPH + 2-Oxoglutarate | cytosol | - | - | -
2 oxoglutarate decarboxylase | 2-Oxoglutarate + H+ → CO2 + Succinic semialdehyde | cytosol | 4.1.1.71 | - | -
Succinate dehydrogenase | Succinate [cytosol] + FAD [cytosol] ⇌ FADH2 [extracellular space] + Fumarate [cytosol] | several | 1.3.5.1 | - | -
fumarase | H2O + Fumarate ⇌ L-Malate | cytosol | 4.2.1.2 | - | -
malate dehydrogenase | NAD+ + L-Malate ⇌ H+ + NADH + Oxaloacetate | cytosol | 1.1.1.299, 1.1.1.37 | - | -
citrate synthase | H2O + Acetyl-CoA + Oxaloacetate → H+ + CoA + Citrate | cytosol | 2.3.3.1, 2.3.3.16, 2.3.3.3 | - | -
succinyl-CoA synthetase (ADP-forming) | ATP + CoA + Succinate ⇌ ADP + Phosphate + Succinyl-CoA | cytosol | 6.2.1.5 | - | -